Pathway: Metabolic pathways - Chryseobacterium arthrosphaerae (part 6 of 7)
KEGG pathway carh01100
Organism: Chryseobacterium arthrosphaerae (Prokaryotes > Bacteria > Bacteroidota > Chryseobacterium)
Derived from the reference map by orthology, which does not show that the pathway is active here.

Further reactions
  4-Coumaryl alcohol <=> p-Hydroxyphenyl lignin (R04007, EC 1.11.1.21). Catalysed by catalase-peroxidase: katG.
  Coniferyl alcohol <=> Guaiacyl lignin (R02596, EC 1.11.1.21). Catalysed by catalase-peroxidase: katG.
  Sinapyl alcohol <=> Syringyl lignin (R03919, EC 1.11.1.21). Catalysed by catalase-peroxidase: katG.
  Itaconate <=> Itaconyl-CoA. ATP + Itaconate + CoA <=> ADP + Orthophosphate + Itaconyl-CoA (R02404, EC 6.2.1.5). Catalysed by succinyl-CoA synthetase alpha subunit: sucD; succinyl-CoA synthetase beta subunit: EGY05_17785.
  D-Ribulose 5-phosphate <=> D-Ribulose. ATP + D-Ribulose <=> ADP + D-Ribulose 5-phosphate (R01526, EC 2.7.1.16). Catalysed by L-ribulokinase: EGY05_13205.
  GTP <=> Guanosine 3'-diphosphate 5'-triphosphate. ATP + GTP <=> AMP + Guanosine 3'-diphosphate 5'-triphosphate (R00429, EC 2.7.6.5). Catalysed by GTP diphosphokinase / guanosine-3',5'-bis(diphosphate) 3'-diphosphatase: EGY05_05845.
  Guanosine 3'-diphosphate 5'-triphosphate <=> Guanosine 3',5'-bis(diphosphate). Guanosine 3'-diphosphate 5'-triphosphate + H2O <=> Guanosine 3',5'-bis(diphosphate) + Orthophosphate (R03409, EC 3.6.1.11, 3.6.1.40). Catalysed by exopolyphosphatase / guanosine-5'-triphosphate,3'-diphosphate pyrophosphatase: EGY05_16060.
  Guanosine 3',5'-bis(diphosphate) <=> GDP. Guanosine 3',5'-bis(diphosphate) + H2O <=> GDP + Diphosphate (R00336, EC 3.1.7.2). Catalysed by GTP diphosphokinase / guanosine-3',5'-bis(diphosphate) 3'-diphosphatase: EGY05_05845.
  GDP <=> GTP. GTP + Pyruvate <=> GDP + Phosphoenolpyruvate (R00430, EC 2.7.1.40). Catalysed by pyruvate kinase: pyk.
  GTP <=> 3',5'-Cyclic GMP. GTP <=> 3',5'-Cyclic GMP + Diphosphate (R00434, EC 4.6.1.1). Catalysed by adenylate cyclase: EGY05_21530.
  Guanine <=> GMP. GMP + Diphosphate <=> Guanine + 5-Phospho-alpha-D-ribose 1-diphosphate (R01229, EC 2.4.2.8). Catalysed by hypoxanthine phosphoribosyltransferase: EGY05_03350.
  Xanthine <=> Xanthosine 5'-phosphate. Xanthosine 5'-phosphate + Diphosphate <=> Xanthine + 5-Phospho-alpha-D-ribose 1-diphosphate (R02142, EC 2.4.2.8). Catalysed by hypoxanthine phosphoribosyltransferase: EGY05_03350.
  Xanthosine 5'-phosphate <=> Xanthosine. Xanthosine 5'-phosphate + H2O <=> Xanthosine + Orthophosphate (R02719, EC 3.1.3.5). Catalysed by 5'-nucleotidase: EGY05_01875, EGY05_17740; 5'/3'-nucleotidase: surE.
  Xanthosine <=> Xanthine. Xanthosine + Orthophosphate <=> Xanthine + alpha-D-Ribose 1-phosphate (R02297, EC 2.4.2.1). Catalysed by purine-nucleoside phosphorylase: EGY05_18610; purine-nucleoside phosphorylase: deoD.
  dGTP <=> dGMP. dGTP + H2O <=> dGMP + Diphosphate (R01855, EC 3.6.1.-). Catalysed by XTP/dITP diphosphohydrolase: rdgB (EGY05_04690).
  dGTP <=> Deoxyguanosine. dGTP + H2O <=> Deoxyguanosine + Triphosphate (R01856, EC 3.1.5.1). Catalysed by dGTPase: dgt (EGY05_01350), EGY05_11890.
  Deoxyguanosine <=> dGMP. dGMP + H2O <=> Deoxyguanosine + Orthophosphate (R01968, EC 3.1.3.5). Catalysed by 5'-nucleotidase: EGY05_01875, EGY05_17740; 5'/3'-nucleotidase: surE.
  Deoxyguanosine <=> Guanine. Deoxyguanosine + Orthophosphate <=> Guanine + 2-Deoxy-D-ribose 1-phosphate (R01969, EC 2.4.2.1). Catalysed by purine-nucleoside phosphorylase: EGY05_18610; purine-nucleoside phosphorylase: deoD.
  Dihydrofolate <=> Folate. Dihydrofolate + NAD+ <=> Folate + NADH + H+ (R02235, EC 1.5.1.3). Catalysed by dihydrofolate reductase: EGY05_00995.
  Folate <=> Tetrahydrofolate. Tetrahydrofolate + 2 NAD+ <=> Folate + 2 NADH + 2 H+ (R00937, EC 1.5.1.3). Catalysed by dihydrofolate reductase: EGY05_00995.
  Folinic acid <=> 5,10-Methenyltetrahydrofolate. ATP + Folinic acid + H+ <=> ADP + Orthophosphate + 5,10-Methenyltetrahydrofolate (R02301, EC 6.3.3.2). Catalysed by 5-formyltetrahydrofolate cyclo-ligase: EGY05_23975.
  Tetrahydrofolate <=> 10-Formyltetrahydrofolate. L-Methionyl-tRNA + 10-Formyltetrahydrofolate <=> Tetrahydrofolate + N-Formylmethionyl-tRNA (R03940, EC 2.1.2.9). Catalysed by methionyl-tRNA formyltransferase: EGY05_17430.
  Tetrahydrofolate <=> 5,10-Methenyltetrahydrofolate. 5'-Phosphoribosylglycinamide + 5,10-Methenyltetrahydrofolate + H2O <=> 5'-Phosphoribosyl-N-formylglycinamide + Tetrahydrofolate (R04326, EC 2.1.2.2). Catalysed by phosphoribosylglycinamide formyltransferase 1: purN.
  Folate <=> Tetrahydrofolate. Tetrahydrofolate + 2 NADP+ <=> Folate + 2 NADPH + 2 H+ (R00940, EC 1.5.1.3). Catalysed by dihydrofolate reductase: EGY05_00995.
  Dihydrofolate <=> Folate. Dihydrofolate + NADP+ <=> Folate + NADPH + H+ (R02236, EC 1.5.1.3). Catalysed by dihydrofolate reductase: EGY05_00995.
  Thiosulfate <=> Sulfite. Thiosulfate + Cyanide ion <=> Sulfite + Thiocyanate (R01931, EC 2.8.1.1). Catalysed by thiosulfate/3-mercaptopyruvate sulfurtransferase: EGY05_22330; thiosulfate sulfurtransferase: EGY05_03775, EGY05_09005, EGY05_20875.
  Adenosine <=> Adenine. Adenosine + Orthophosphate <=> Adenine + alpha-D-Ribose 1-phosphate (R01561, EC 2.4.2.1). Catalysed by purine-nucleoside phosphorylase: EGY05_18610; purine-nucleoside phosphorylase: deoD.
  AMP <=> Adenine. AMP + Diphosphate <=> Adenine + 5-Phospho-alpha-D-ribose 1-diphosphate (R00190, EC 2.4.2.7). Catalysed by adenine phosphoribosyltransferase: EGY05_22700.
  ATP <=> 3',5'-Cyclic AMP. ATP <=> 3',5'-Cyclic AMP + Diphosphate (R00089, EC 4.6.1.1). Catalysed by adenylate cyclase: EGY05_21530.
  dATP <=> dADP. dATP + Pyruvate <=> dADP + Phosphoenolpyruvate (R01138, EC 2.7.1.40). Catalysed by pyruvate kinase: pyk.
  dADP <=> dAMP. ATP + dAMP <=> ADP + dADP (R01547, EC 2.7.4.3). Catalysed by adenylate kinase: EGY05_03345.
  dAMP <=> Deoxyadenosine. dAMP + H2O <=> Deoxyadenosine + Orthophosphate (R02088, EC 3.1.3.5). Catalysed by 5'-nucleotidase: EGY05_01875, EGY05_17740; 5'/3'-nucleotidase: surE.
  Deoxyadenosine <=> Deoxyinosine. Deoxyadenosine + H2O <=> Deoxyinosine + Ammonia (R02556, EC 3.5.4.4). Catalysed by adenosine deaminase CECR1: EGY05_13990.
  Deoxyadenosine <=> Adenine. Deoxyadenosine + Orthophosphate <=> Adenine + 2-Deoxy-D-ribose 1-phosphate (R02557, EC 2.4.2.1). Catalysed by purine-nucleoside phosphorylase: EGY05_18610; purine-nucleoside phosphorylase: deoD.
  dAMP <=> Deoxyadenosine. ATP + Deoxyadenosine <=> ADP + dAMP (R02089, EC 2.7.1.76). Catalysed by deoxyadenosine/deoxycytidine kinase: EGY05_12430.
  L-Methionine <=> Methanethiol. L-Methionine + H2O <=> Methanethiol + Ammonia + 2-Oxobutanoate (R00654, EC 4.4.1.11). Catalysed by methionine-gamma-lyase: EGY05_04595.
  L-Methionine <=> L-Methionine S-oxide. L-Methionine + Thioredoxin disulfide + H2O <=> L-Methionine S-oxide + Thioredoxin (R02025, EC 1.8.4.14). Catalysed by L-methionine (R)-S-oxide reductase: EGY05_03980.
  Cob(I)yrinate a,c diamide <=> Adenosyl cobyrinate a,c diamide. Cob(I)yrinate a,c diamide + ATP <=> Adenosyl cobyrinate a,c diamide + Triphosphate (R05220, EC 2.5.1.17). Catalysed by cob(I)alamin adenosyltransferase: EGY05_16210.
  1-(5'-Phosphoribosyl)-5-amino-4-imidazolecarboxamide <=> 5-Amino-4-imidazolecarboxyamide. 1-(5'-Phosphoribosyl)-5-amino-4-imidazolecarboxamide + Diphosphate <=> 5-Amino-4-imidazolecarboxyamide + 5-Phospho-alpha-D-ribose 1-diphosphate (R04378, EC 2.4.2.7). Catalysed by adenine phosphoribosyltransferase: EGY05_22700.
  Hypoxanthine <=> Deoxyinosine. Deoxyinosine + Orthophosphate <=> Hypoxanthine + 2-Deoxy-D-ribose 1-phosphate (R02748, EC 2.4.2.1). Catalysed by purine-nucleoside phosphorylase: EGY05_18610; purine-nucleoside phosphorylase: deoD.
  IMP <=> Hypoxanthine. IMP + Diphosphate <=> Hypoxanthine + 5-Phospho-alpha-D-ribose 1-diphosphate (R01132, EC 2.4.2.8). Catalysed by hypoxanthine phosphoribosyltransferase: EGY05_03350.
  IMP <=> GMP. IMP + Ammonia + NADP+ <=> GMP + NADPH + H+ (R01134, EC 1.7.1.7). Catalysed by GMP reductase: EGY05_21895.
  Dimethylallyl diphosphate <=> tRNA containing 6-isopentenyladenosine. Dimethylallyl diphosphate + tRNA adenine <=> Diphosphate + tRNA containing 6-isopentenyladenosine (R01122, EC 2.5.1.75). Catalysed by tRNA dimethylallyltransferase: miaA (EGY05_17555).
  3-Methyl-2-oxobutanoic acid <=> [Dihydrolipoyllysine-residue (2-methylpropanoyl)transferase] S-(2-methylpropanoyl)dihydrolipoyllysine. 3-Methyl-2-oxobutanoic acid + Enzyme N6-(lipoyl)lysine <=> [Dihydrolipoyllysine-residue (2-methylpropanoyl)transferase] S-(2-methylpropanoyl)dihydrolipoyllysine + CO2 (R01701, EC 1.2.4.4). Catalysed by 2-oxoisovalerate dehydrogenase E1 component: EGY05_04615.
  2-Oxobutanoate <=> 2-(alpha-Hydroxypropyl)thiamine diphosphate. 2-Oxobutanoate + Thiamin diphosphate <=> 2-(alpha-Hydroxypropyl)thiamine diphosphate + CO2 (R10996, EC 1.2.4.4). Catalysed by 2-oxoisovalerate dehydrogenase E1 component: EGY05_04615.
  2-(alpha-Hydroxypropyl)thiamine diphosphate <=> Enzyme N6-(S-propyldihydrolipoyl)lysine. 2-(alpha-Hydroxypropyl)thiamine diphosphate + Enzyme N6-(lipoyl)lysine <=> Enzyme N6-(S-propyldihydrolipoyl)lysine + Thiamin diphosphate (R10997, EC 1.2.4.4). Catalysed by 2-oxoisovalerate dehydrogenase E1 component: EGY05_04615.
  (S)-3-Methyl-2-oxopentanoic acid <=> [Dihydrolipoyllysine-residue (2-methylpropanoyl)transferase] S-(2-methylbutanoyl)dihydrolipoyllysine. (S)-3-Methyl-2-oxopentanoic acid + Enzyme N6-(lipoyl)lysine <=> [Dihydrolipoyllysine-residue (2-methylpropanoyl)transferase] S-(2-methylbutanoyl)dihydrolipoyllysine + CO2 (R04225, EC 1.2.4.4). Catalysed by 2-oxoisovalerate dehydrogenase E1 component: EGY05_04615.
  alpha-D-Glucose <=> D-Fructose (R00878, EC 5.3.1.5). Catalysed by xylose isomerase: xylA (EGY05_13295).
  D-Fructose <=> D-Fructose 6-phosphate. ATP + D-Fructose <=> ADP + D-Fructose 6-phosphate (R00760, EC 2.7.1.4). Catalysed by fructokinase: EGY05_03855, EGY05_11760.
  D-Fructose 1-phosphate <=> Glycerone phosphate. D-Fructose 1-phosphate <=> Glycerone phosphate + D-Glyceraldehyde (R02568, EC 4.1.2.13). Catalysed by fructose-bisphosphate aldolase, class II: fbaA.
  alpha-D-Glucose <=> beta-D-Glucose (R01602, EC 5.1.3.3). Catalysed by aldose 1-epimerase: EGY05_13190.
  beta-D-Glucose <=> beta-D-Glucose 6-phosphate. ATP + beta-D-Glucose <=> ADP + beta-D-Glucose 6-phosphate (R01600, EC 2.7.1.2). Catalysed by glucokinase: EGY05_04155; glucokinase: EGY05_21130.
  alpha-D-Glucose <=> Dextrin. Dextrin + H2O <=> D-Glucose + Dextrin (R01791, EC 3.2.1.3). Catalysed by glucan 1,4-alpha-glucosidase: EGY05_05575.
  CTP <=> CMP. CTP + H2O <=> CMP + Diphosphate (R00515, EC 3.6.1.-). Catalysed by nucleoside triphosphate pyrophosphatase: maf (EGY05_21785).
  CMP <=> Cytidine. CMP + H2O <=> Cytidine + Orthophosphate (R00511, EC 3.1.3.5). Catalysed by 5'-nucleotidase: EGY05_01875, EGY05_17740; 5'/3'-nucleotidase: surE.
  Cytidine <=> Uridine. Cytidine + H2O <=> Uridine + Ammonia (R01878, EC 3.5.4.5). Catalysed by cytidine deaminase: EGY05_15735, EGY05_18680.
  CMP <=> Cytidine. ATP + Cytidine <=> ADP + CMP (R00513, EC 2.7.1.48). Catalysed by uridine kinase: EGY05_08385, EGY05_10210.
  CMP <=> Cytidine. UTP + Cytidine <=> UDP + CMP (R00516). Catalysed by uridine kinase: EGY05_08385, EGY05_10210.
  CMP <=> Cytidine. GTP + Cytidine <=> GDP + CMP (R00517, EC 2.7.1.48). Catalysed by uridine kinase: EGY05_08385, EGY05_10210.
  CMP <=> Cytidine. dATP + Cytidine <=> dADP + CMP (R01548). Catalysed by uridine kinase: EGY05_08385, EGY05_10210.
  CMP <=> Cytidine. dGTP + Cytidine <=> dGDP + CMP (R02091). Catalysed by uridine kinase: EGY05_08385, EGY05_10210.
  CMP <=> Cytidine. dCTP + Cytidine <=> dCDP + CMP (R02371). Catalysed by uridine kinase: EGY05_08385, EGY05_10210.
  CMP <=> Cytidine. dUTP + Cytidine <=> dUDP + CMP (R02372). Catalysed by uridine kinase: EGY05_08385, EGY05_10210.
  CDP <=> CMP. ATP + CMP <=> ADP + CDP (R00512, EC 2.7.4.25). Catalysed by CMP/dCMP kinase: EGY05_07880.
  dUMP <=> dCMP. dCMP + H2O <=> dUMP + Ammonia (R01663, EC 3.5.4.12). Catalysed by dCMP deaminase: EGY05_20235.
  L-Serine <=> Dehydroalanine. L-Serine <=> Dehydroalanine + H2O (R00590, EC 4.3.1.17). Catalysed by L-serine dehydratase: EGY05_04190.
  L-Serine <=> L-Cysteine. L-Serine + Hydrogen sulfide <=> L-Cysteine + H2O (R00891, EC 4.2.1.22). Catalysed by cystathionine beta-synthase: EGY05_09840, EGY05_15470.
  L-Serine <=> 5,10-Methylenetetrahydromethanopterin. L-Serine + 5,6,7,8-Tetrahydromethanopterin <=> 5,10-Methylenetetrahydromethanopterin + Glycine + H2O (R09099, EC 2.1.2.1). Catalysed by glycine hydroxymethyltransferase: EGY05_16540.
  N-Acetyl-D-glucosamine <=> N-Acetyl-alpha-D-glucosamine 1-phosphate. N-Acetyl-D-glucosamine + ATP <=> N-Acetyl-alpha-D-glucosamine 1-phosphate + ADP (R08968, EC 2.7.1.162, 2.7.1.-). Catalysed by N-acetylmuramate 1-kinase: EGY05_23355.
  Chitobiose <=> N-Acetyl-D-glucosamine. Chitobiose + H2O <=> 2 N-Acetyl-D-glucosamine (R00022, EC 3.2.1.52). Catalysed by beta-N-acetylhexosaminidase: EGY05_00275; hexosaminidase: EGY05_04915.
  Uroporphyrinogen I <=> Coproporphyrinogen I. Uroporphyrinogen I <=> Coproporphyrinogen I + 4 CO2 (R04972, EC 4.1.1.37). Catalysed by uroporphyrinogen decarboxylase: hemE.
  Protoporphyrin <=> Magnesium protoporphyrin. ATP + Protoporphyrin + Magnesium cation + H2O <=> ADP + Orthophosphate + Magnesium protoporphyrin + 2 H+ (R03877, EC 6.6.1.1). Catalysed by magnesium chelatase subunit I: EGY05_06300.
  Hydroxyproline <=> L-1-Pyrroline-3-hydroxy-5-carboxylate. Hydroxyproline + NAD+ <=> L-1-Pyrroline-3-hydroxy-5-carboxylate + NADH + H+ (R03291, EC 1.5.1.2). Catalysed by pyrroline-5-carboxylate reductase: EGY05_17345.
  Hydroxyproline <=> L-1-Pyrroline-3-hydroxy-5-carboxylate. Hydroxyproline + NADP+ <=> L-1-Pyrroline-3-hydroxy-5-carboxylate + NADPH + H+ (R03293, EC 1.5.1.2). Catalysed by pyrroline-5-carboxylate reductase: EGY05_17345.
  alpha-D-Ribose 1-phosphate <=> D-Ribose 5-phosphate (R01057, EC 5.4.2.2). Catalysed by phosphoglucomutase: EGY05_09930.
  UMP <=> UTP. UTP + H2O <=> UMP + Diphosphate (R00662, EC 3.6.1.-). Catalysed by nucleoside triphosphate pyrophosphatase: maf.
  UMP <=> Uridine. UMP + H2O <=> Uridine + Orthophosphate (R00963, EC 3.1.3.5). Catalysed by 5'-nucleotidase: EGY05_01875, EGY05_17740; 5'/3'-nucleotidase: surE.
  UMP <=> Uracil. UMP + Diphosphate <=> Uracil + 5-Phospho-alpha-D-ribose 1-diphosphate (R00966, EC 2.4.2.9). Catalysed by uracil phosphoribosyltransferase: EGY05_17230.
  UMP <=> Uridine. UTP + Uridine <=> UDP + UMP (R00967). Catalysed by uridine kinase: EGY05_08385, EGY05_10210.
  UMP <=> Uridine. GTP + Uridine <=> GDP + UMP (R00968, EC 2.7.1.48). Catalysed by uridine kinase: EGY05_08385, EGY05_10210.
  UMP <=> Uridine. ITP + Uridine <=> IDP + UMP (R00970). Catalysed by uridine kinase: EGY05_08385, EGY05_10210.
  UMP <=> Uridine. dGTP + Uridine <=> dGDP + UMP (R01880). Catalysed by uridine kinase: EGY05_08385, EGY05_10210.
  UMP <=> Uridine. dTTP + Uridine <=> dTDP + UMP (R02097). Catalysed by uridine kinase: EGY05_08385, EGY05_10210.
  UMP <=> Uridine. dCTP + Uridine <=> dCDP + UMP (R02327). Catalysed by uridine kinase: EGY05_08385, EGY05_10210.
  UMP <=> Uridine. dUTP + Uridine <=> dUDP + UMP (R02332). Catalysed by uridine kinase: EGY05_08385, EGY05_10210.
  Thiamin diphosphate <=> Thiamin monophosphate. Thiamin diphosphate + H2O <=> Thiamin monophosphate + Orthophosphate (R00615, EC 3.6.1.-). Catalysed by ribosome biogenesis GTPase / thiamine phosphate phosphatase: rsgA.
  Thiamin diphosphate <=> Thiamin triphosphate. Thiamin diphosphate + ADP <=> Thiamin triphosphate + AMP (R11319, EC 2.7.4.3). Catalysed by adenylate kinase: EGY05_03345.
  1-Phosphatidyl-D-myo-inositol <=> Inositol 1-phosphate. 1-Phosphatidyl-D-myo-inositol + H2O <=> Inositol 1-phosphate + 1,2-Diacyl-sn-glycerol (R03332, EC 3.1.4.3, 4.6.1.13). Catalysed by phospholipase C: EGY05_19810; 1-phosphatidylinositol phosphodiesterase: EGY05_19770.
  Menaquinone <=> Menaquinol. Menaquinone + H+ + NADH <=> Menaquinol + NAD+ (R02964, EC 1.6.5.2). Catalysed by NAD(P)H dehydrogenase (quinone): EGY05_14600, EGY05_16880; NAD(P)H dehydrogenase (quinone): EGY05_08960.
  2-Polyprenyl-6-methoxy-1,4-benzoquinone <=> 2-Polyprenyl-3-methyl-6-methoxy-1,4-benzoquinone. 2-Polyprenyl-6-methoxy-1,4-benzoquinone + S-Adenosyl-L-methionine <=> 2-Polyprenyl-3-methyl-6-methoxy-1,4-benzoquinone + S-Adenosyl-L-homocysteine (R08774). Catalysed by demethylmenaquinone methyltransferase / 2-methoxy-6-polyprenyl-1,4-benzoquinol methylase: ubiE.
  Links Ubiquinol and Ubiquinone. 2 Ubiquinol + Oxygen + 4 H+ <=> 2 Ubiquinone + 2 H2O + 4 H+ (R11325, EC 7.1.1.7). Catalysed by cytochrome bd ubiquinol oxidase subunit I: EGY05_05250; cytochrome bd ubiquinol oxidase subunit II: EGY05_05245.
  meso-2,6-Diaminoheptanedioate <=> UDP-N-acetylmuramoyl-L-alanyl-gamma-D-glutamyl-meso-2,6-diaminopimelate. ATP + UDP-N-acetylmuramoyl-L-alanyl-D-glutamate + meso-2,6-Diaminoheptanedioate <=> ADP + Orthophosphate + UDP-N-acetylmuramoyl-L-alanyl-gamma-D-glutamyl-meso-2,6-diaminopimelate (R02788, EC 6.3.2.13). Catalysed by UDP-N-acetylmuramoyl-L-alanyl-D-glutamate--2,6-diaminopimelate ligase: EGY05_21245.
  UDP-N-acetylmuramoyl-L-alanyl-gamma-D-glutamyl-meso-2,6-diaminopimelate <=> UDP-N-acetylmuramoyl-L-alanyl-D-glutamyl-6-carboxy-L-lysyl-D-alanyl-D-alanine. ATP + UDP-N-acetylmuramoyl-L-alanyl-gamma-D-glutamyl-meso-2,6-diaminopimelate + D-Alanyl-D-alanine <=> ADP + Orthophosphate + UDP-N-acetylmuramoyl-L-alanyl-D-glutamyl-6-carboxy-L-lysyl-D-alanyl-D-alanine (R04617, EC 6.3.2.10). Catalysed by Alr-MurF fusion protein: EGY05_21860; UDP-N-acetylmuramoyl-tripeptide--D-alanyl-D-alanine ligase: murF (EGY05_14890).
  UDP-N-acetylmuramoyl-L-alanyl-D-glutamyl-6-carboxy-L-lysyl-D-alanyl-D-alanine <=> Undecaprenyl-diphospho-N-acetylmuramoyl-L-alanyl-D-glutamyl-meso-2,6-diaminopimeloyl-D-alanyl-D-alanine. UDP-N-acetylmuramoyl-L-alanyl-D-glutamyl-6-carboxy-L-lysyl-D-alanyl-D-alanine + di-trans,poly-cis-Undecaprenyl phosphate <=> UMP + Undecaprenyl-diphospho-N-acetylmuramoyl-L-alanyl-D-glutamyl-meso-2,6-diaminopimeloyl-D-alanyl-D-alanine (R05630, EC 2.7.8.13). Catalysed by phospho-N-acetylmuramoyl-pentapeptide-transferase: EGY05_21255.
  Undecaprenyl-diphospho-N-acetylmuramoyl-L-alanyl-D-glutamyl-meso-2,6-diaminopimeloyl-D-alanyl-D-alanine <=> Undecaprenyl-diphospho-N-acetylmuramoyl-(N-acetylglucosamine)-L-alanyl-D-glutamyl-meso-2,6-diaminopimeloyl-D-alanyl-D-alanine. Undecaprenyl-diphospho-N-acetylmuramoyl-L-alanyl-D-glutamyl-meso-2,6-diaminopimeloyl-D-alanyl-D-alanine + UDP-N-acetyl-alpha-D-glucosamine <=> Undecaprenyl-diphospho-N-acetylmuramoyl-(N-acetylglucosamine)-L-alanyl-D-glutamyl-meso-2,6-diaminopimeloyl-D-alanyl-D-alanine + UDP (R05032, EC 2.4.1.227). Catalysed by UDP-N-acetylglucosamine--N-acetylmuramyl-(pentapeptide) pyrophosphoryl-undecaprenol N-acetylglucosamine transferase: murG (EGY05_21270).
  alpha,alpha-Trehalose <=> D-Glucose. alpha,alpha-Trehalose + H2O <=> 2 D-Glucose (R00010, EC 3.2.1.28). Catalysed by alpha,alpha-trehalase: EGY05_17510.
  Cellobiose <=> D-Glucose. Cellobiose + H2O <=> 2 D-Glucose (R00306, EC 3.2.1.21). Catalysed by beta-glucosidase: bglX, EGY05_14320.
  Cellulose <=> Cellodextrin. Cellulose + H2O <=> Cellulose + Cellodextrin (R11307, EC 3.2.1.4). Catalysed by endoglucanase: EGY05_13180.
  Cellodextrin <=> Cellobiose. Cellodextrin + (n-2) H2O <=> (n-2) D-Glucose + Cellobiose (R02887, EC 3.2.1.21). Catalysed by beta-glucosidase: bglX, EGY05_14320.
  Cellodextrin <=> Cellobiose (R11308, EC 3.2.1.4). Catalysed by endoglucanase: EGY05_13180.
  beta-D-Glucoside <=> D-Glucose. beta-D-Glucoside + H2O <=> D-Glucose + ROH (R03527, EC 3.2.1.21). Catalysed by beta-glucosidase: bglX, EGY05_14320.
  D-Glucuronolactone <=> D-Glucarate. D-Glucuronolactone + NAD+ + 2 H2O <=> D-Glucarate + NADH + H+ (R02957, EC 1.2.1.3). Catalysed by aldehyde dehydrogenase (NAD+): EGY05_10390, EGY05_13970.
  L-Arabinose <=> L-Ribulose (R01761, EC 5.3.1.4). Catalysed by L-arabinose isomerase: EGY05_13195.
  O-Succinyl-L-homoserine <=> L-Homocysteine. O-Succinyl-L-homoserine + Hydrogen sulfide <=> L-Homocysteine + Succinate (R01288, EC 2.5.1.-). Catalysed by O-succinylhomoserine sulfhydrylase: EGY05_00080.
  Indole-3-acetaldehyde <=> Indole-3-acetate. Indole-3-acetaldehyde + NAD+ + H2O <=> Indole-3-acetate + NADH + H+ (R02678, EC 1.2.1.3). Catalysed by aldehyde dehydrogenase (NAD+): EGY05_10390, EGY05_13970.
  Phenylacetyl-CoA <=> Phenylacetic acid. Phenylacetyl-CoA + H2O <=> Phenylacetic acid + CoA (R09840, EC 3.1.2.-). Catalysed by acyl-CoA thioesterase: EGY05_00530.
  3-Hydroxyanthranilate <=> Cinnavalininate. 2 3-Hydroxyanthranilate + 4 Oxygen <=> Cinnavalininate + 2 Superoxide + 2 Hydrogen peroxide + 2 H+ (R02670, EC 1.11.1.21, 1.11.1.6). Catalysed by catalase: EGY05_08920, EGY05_20225; catalase-peroxidase: katG.
  Nicotinate D-ribonucleotide <=> Nicotinate. Nicotinate D-ribonucleotide + Diphosphate + ADP + Orthophosphate <=> Nicotinate + 5-Phospho-alpha-D-ribose 1-diphosphate + ATP + H2O + H+ (R01724, EC 6.3.4.21). Catalysed by nicotinate phosphoribosyltransferase: pncB (EGY05_24060).
  Nicotinate <=> Nicotinamide. Nicotinamide + H2O <=> Nicotinate + Ammonia (R01268, EC 3.5.1.19). Catalysed by nicotinamidase/pyrazinamidase: EGY05_08850.
  Nicotinate D-ribonucleotide <=> Nicotinate D-ribonucleoside. Nicotinate D-ribonucleotide + H2O <=> Nicotinate D-ribonucleoside + Orthophosphate (R03346, EC 3.1.3.5). Catalysed by 5'-nucleotidase: EGY05_01875, EGY05_17740; 5'/3'-nucleotidase: surE.
  Nicotinate D-ribonucleoside <=> Nicotinate. Nicotinate D-ribonucleoside + Orthophosphate <=> Nicotinate + alpha-D-Ribose 1-phosphate + H+ (R02295, EC 2.4.2.1). Catalysed by purine-nucleoside phosphorylase: EGY05_18610; purine-nucleoside phosphorylase: deoD.
  NAD+ <=> NADP+. ATP + NAD+ <=> ADP + NADP+ (R00104, EC 2.7.1.23). Catalysed by NAD+ kinase: EGY05_22175.
  NAD+ <=> Nicotinamide. NAD+ + Histone N6-acetyl-L-lysine + H2O <=> Nicotinamide + Histone-L-lysine + O-Acetyl-ADP-ribose + H+ (R10633, EC 2.3.1.286). Catalysed by NAD-dependent protein deacetylase/lipoamidase: EGY05_01455, EGY05_21680.
  NAD+ <=> Nicotinamide. NAD+ + Protein N6-acetyl-L-lysine + H2O <=> Nicotinamide + Protein lysine + O-Acetyl-ADP-ribose + H+ (R10634, EC 2.3.1.286). Catalysed by NAD-dependent protein deacetylase/lipoamidase: EGY05_01455, EGY05_21680.
  dGDP <=> dGTP. dGTP + Pyruvate <=> dGDP + Phosphoenolpyruvate (R01858, EC 2.7.1.40). Catalysed by pyruvate kinase: pyk.
  dGDP <=> dGMP. ATP + dGMP <=> ADP + dGDP (R02090, EC 2.7.4.8). Catalysed by guanylate kinase: EGY05_17565.
  dCDP <=> dCMP. ATP + dCMP <=> ADP + dCDP (R01665, EC 2.7.4.25). Catalysed by CMP/dCMP kinase: EGY05_07880.
  Links Enzyme N6-(lipoyl)lysine + 4-Methyl-2-oxopentanoate and [Dihydrolipoyllysine-residue (2-methylpropanoyl)transferase] S-(3-methylbutanoyl)dihydrolipoyllysine. 4-Methyl-2-oxopentanoate + Enzyme N6-(lipoyl)lysine <=> [Dihydrolipoyllysine-residue (2-methylpropanoyl)transferase] S-(3-methylbutanoyl)dihydrolipoyllysine + CO2 (R01702, EC 1.2.4.4). Catalysed by 2-oxoisovalerate dehydrogenase E1 component: EGY05_04615.
  L-Alanine <=> Pyruvate. L-Alanine + NAD+ + H2O <=> Pyruvate + Ammonia + NADH + H+ (R00396, EC 1.4.1.1). Catalysed by alanine dehydrogenase: EGY05_04275.
  L-Alanine <=> D-Alanine (R00401, EC 5.1.1.1). Catalysed by Alr-MurF fusion protein: EGY05_21860.
  Indole <=> L-Tryptophan. L-Serine + Indole <=> L-Tryptophan + H2O (R00674, EC 4.2.1.20). Catalysed by tryptophan synthase alpha chain: EGY05_05165; tryptophan synthase beta chain: trpB.
  Pyridoxal phosphate <=> Pyridoxamine phosphate. Pyridoxamine phosphate + H2O + Oxygen <=> Pyridoxal phosphate + Ammonia + Hydrogen peroxide (R00277, EC 1.4.3.5). Catalysed by pyridoxamine 5'-phosphate oxidase: pdxH.
  D-Gluconic acid <=> D-Glucono-1,5-lactone. D-Glucono-1,5-lactone + H2O <=> D-Gluconic acid (R01519, EC 3.1.1.17). Catalysed by gluconolactonase: EGY05_04800.
  D-Glucono-1,5-lactone <=> beta-D-Glucose. beta-D-Glucose + NAD+ <=> D-Glucono-1,5-lactone + NADH + H+ (R01520, EC 1.1.1.47). Catalysed by glucose 1-dehydrogenase: EGY05_01855.
  D-Glucono-1,5-lactone <=> beta-D-Glucose. beta-D-Glucose + NADP+ <=> D-Glucono-1,5-lactone + NADPH + H+ (R01521, EC 1.1.1.47). Catalysed by glucose 1-dehydrogenase: EGY05_01855.
  O-Phospho-L-serine <=> L-Cysteine. O-Phospho-L-serine + Hydrogen sulfide <=> L-Cysteine + Orthophosphate (R07274, EC 2.5.1.47). Catalysed by cysteine synthase: cysK.
  Thiamine <=> 5-(2-Hydroxyethyl)-4-methylthiazole + 4-Amino-5-hydroxymethyl-2-methylpyrimidine. Thiamine + H2O <=> 4-Amino-5-hydroxymethyl-2-methylpyrimidine + 5-(2-Hydroxyethyl)-4-methylthiazole + H+ (R02133, EC 3.5.99.2). Catalysed by thiaminase (transcriptional activator TenA): tenA (EGY05_02545).
  4-Amino-5-aminomethyl-2-methylpyrimidine <=> 4-Amino-5-hydroxymethyl-2-methylpyrimidine. 4-Amino-5-aminomethyl-2-methylpyrimidine + H2O <=> 4-Amino-5-hydroxymethyl-2-methylpyrimidine + Ammonia (R09993, EC 3.5.99.2). Catalysed by thiaminase (transcriptional activator TenA): tenA.
  Thymidine <=> dTMP. ATP + Thymidine <=> ADP + dTMP (R01567, EC 2.7.1.21). Catalysed by thymidine kinase: EGY05_21865.
  dTTP <=> dTMP. dTTP + H2O <=> dTMP + Diphosphate (R11323, EC 3.6.1.-). Catalysed by nucleoside triphosphate pyrophosphatase: maf.
  Thymidine <=> dTMP. dTMP + H2O <=> Thymidine + Orthophosphate (R01569, EC 3.1.3.5). Catalysed by 5'-nucleotidase: EGY05_01875, EGY05_17740; 5'/3'-nucleotidase: surE.
  7,8-Diaminononanoate <=> 8-Amino-7-(carboxyamino)nonanoate. 7,8-Diaminononanoate + CO2 <=> 8-Amino-7-(carboxyamino)nonanoate (R12933, EC 6.3.3.3). Catalysed by dethiobiotin synthetase: bioD.
  3-Hydroxypimeloyl-CoA <=> 3-Oxopimeloyl-CoA. 3-Hydroxypimeloyl-CoA + NAD+ <=> 3-Oxopimeloyl-CoA + NADH + H+ (R05305, EC 1.1.1.35). Catalysed by 3-hydroxyacyl-CoA dehydrogenase: EGY05_07820.
  3-Oxopimeloyl-CoA <=> Glutaryl-CoA. 3-Oxopimeloyl-CoA + CoA <=> Glutaryl-CoA + Acetyl-CoA (R05586, EC 2.3.1.16). Catalysed by acetyl-CoA acyltransferase: EGY05_07810.
  Biotin <=> Biotinyl-5'-AMP. ATP + Biotin <=> Diphosphate + Biotinyl-5'-AMP (R01074, EC 6.3.4.15). Catalysed by BirA family transcriptional regulator, biotin operon repressor / biotin---[acetyl-CoA-carboxylase] ligase: EGY05_23240.
  Biotinyl-5'-AMP <=> Holo-[carboxylase]. Biotinyl-5'-AMP + Apo-[carboxylase] <=> AMP + Holo-[carboxylase] (R05145, EC 6.3.4.15). Catalysed by BirA family transcriptional regulator, biotin operon repressor / biotin---[acetyl-CoA-carboxylase] ligase: EGY05_23240.
  Urea <=> HCO3-. Urea + 2 H2O <=> HCO3- + 2 Ammonia (R13420, EC 3.5.1.5). Catalysed by urease subunit alpha: ureC (EGY05_14690); urease subunit beta: ureB (EGY05_14695); urease subunit gamma: ureA (EGY05_14700).
  HCO3- <=> CO2. HCO3- + H+ <=> CO2 + H2O (R10092, EC 4.2.1.1). Catalysed by carbonic anhydrase: EGY05_23495, EGY05_23510.
  Starch <=> alpha-D-Glucose. Starch + H2O <=> D-Glucose + Starch (R01790, EC 3.2.1.3). Catalysed by glucan 1,4-alpha-glucosidase: EGY05_05575.
  Starch <=> Dextrin. Starch <=> Dextrin + Maltose (R02112, EC 3.2.1.1). Catalysed by alpha-amylase: EGY05_03895, EGY05_15560, EGY05_17260, EGY05_18635.
  Maltodextrin <=> Maltose. Maltodextrin + H2O <=> Maltose (R11262, EC 3.2.1.1). Catalysed by alpha-amylase: EGY05_03895, EGY05_15560, EGY05_17260, EGY05_18635.
  Maltose <=> D-Glucose. Amylose + n D-Glucose <=> n Maltose (R05196, EC 2.4.1.25). Catalysed by 4-alpha-glucanotransferase: EGY05_00195.
